1950563.0 (lanl/friendlyNets): Thiamine metabolism
Organism: Bacteroidales bacterium UBA4298
5 reactions and 5 genes.
The model file names no subsystems; reactions are grouped by the subsystem or pathway that their identifiers have in BiGG, VMH, KEGG or MetaCyc, so a group may be only a fragment of its pathway.

- 4-Methyl-5--2-phosphoethyl-thiazole + 4-Amino-2-methyl-5-diphosphomethylpyrimidine -> Thiamine phosphate + PPi in the cytosol. 2-methyl-4-amino-5-hydroxymethylpyrimidine-diphosphate:4-methyl-5-(2-phosphoethyl)-thiazole 2-methyl-4-aminopyridine-5-methenyltransferase (EC 2.5.1.3), encoded by MDA3823989.1 or MDA3823991.1.
- ATP + H+ + Thiamine phosphate -> ADP + TPP in the cytosol. ATP:thiamin-phosphate phosphotransferase (EC 2.7.4.16), encoded by MDA3822729.1 or MDA3822621.1.
- S-Adenosyl-L-methionine + AIR <-> CO + 5'-Deoxyadenosine + Formate + L-Methionine + H+ + 4-Amino-5-phosphomethyl-2-methylpyrimidine in the cytosol. thiC (gene name) (EC 4.1.99.17), encoded by MDA3823992.1.
- 2-(2-Carboxy-4-methylthiazol-5-yl)ethyl phosphate + 2 H+ + 4-Amino-2-methyl-5-diphosphomethylpyrimidine -> CO2 + PPi + Thiamine phosphate in the cytosol. thiamine-phosphate diphosphorylase (EC 2.5.1.3), encoded by MDA3823989.1 or MDA3823991.1.
- Pyruvate + H+ + Glyceraldehyde3-phosphate -> CO2 + 1-deoxy-D-xylulose5-phosphate in the cytosol. 1-Deoxy-D-xylulose-5-phosphate pyruvate-lyase (carboxylating) (EC 2.2.1.7), no gene assigned.

Genes: MDA3823989.1, MDA3823991.1, MDA3822729.1, MDA3822621.1, MDA3823992.1